Porphyrin metabolism - Escherichia coli SMS-3-5 (environmental)
KEGG pathway ecm00860
Organism: Escherichia coli SMS-3-5 (environmental) (Prokaryotes > Bacteria > Enterobacteria > Escherichia)
The steps and any description are KEGG's general ones. This genome's genes are matched to them by orthology.
Class: Metabolism > Metabolism of cofactors and vitamins

[Heme biosynthesis, plants and bacteria, glutamate => heme (module M00121, complete in this genome)]
1) L-Glutamate => L-Glutamyl-tRNA(Glu). tRNA(Glu) + L-Glutamate + ATP <=> L-Glutamyl-tRNA(Glu) + Diphosphate + AMP (R05578, EC 6.1.1.17). Catalysed by glutamyl-tRNA synthetase: gltX (EcSMS35_2552).
2) L-Glutamyl-tRNA(Glu) => (S)-4-Amino-5-oxopentanoate. L-Glutamyl-tRNA(Glu) + NADPH + H+ <=> (S)-4-Amino-5-oxopentanoate + tRNA(Glu) + NADP+ (R04109, EC 1.2.1.70). Catalysed by glutamyl-tRNA reductase: hemA (EcSMS35_1932).
3) (S)-4-Amino-5-oxopentanoate => 5-Aminolevulinate. 5-Aminolevulinate <=> (S)-4-Amino-5-oxopentanoate (R02272, EC 5.4.3.8). Catalysed by glutamate-1-semialdehyde 2,1-aminomutase: hemL (EcSMS35_0166).
4) 5-Aminolevulinate => Porphobilinogen. 2 5-Aminolevulinate <=> Porphobilinogen + 2 H2O (R00036, EC 4.2.1.24). Catalysed by porphobilinogen synthase: hemB (EcSMS35_0398).
5) Porphobilinogen => Hydroxymethylbilane. 4 Porphobilinogen + H2O <=> Hydroxymethylbilane + 4 Ammonia (R00084, EC 2.5.1.61). Catalysed by hydroxymethylbilane synthase: hemC (EcSMS35_4170).
6) Hydroxymethylbilane => Uroporphyrinogen III. Hydroxymethylbilane <=> Uroporphyrinogen III + H2O (R03165, EC 4.2.1.75). Catalysed by uroporphyrinogen-III synthase: hemD (EcSMS35_4169).
7) Uroporphyrinogen III => Coproporphyrinogen III. Uroporphyrinogen III <=> Coproporphyrinogen III + 4 CO2 (R03197, EC 4.1.1.37). Catalysed by uroporphyrinogen decarboxylase: hemE (EcSMS35_4445).
8) Coproporphyrinogen III => Protoporphyrinogen IX. Coproporphyrinogen III + Oxygen <=> Protoporphyrinogen IX + 2 CO2 + 2 H2O (R03220, EC 1.3.3.3). Catalysed by coproporphyrinogen III oxidase: hemF (EcSMS35_2591). Alternatively: Coproporphyrinogen III + 2 S-Adenosyl-L-methionine <=> Protoporphyrinogen IX + 2 CO2 + 2 L-Methionine + 2 5'-Deoxyadenosine (R06895, EC 1.3.98.3). Catalysed by oxygen-independent coproporphyrinogen III oxidase: hemN (EcSMS35_4251).
9) Protoporphyrinogen IX => Protoporphyrin. Protoporphyrinogen IX + 3 Quinone <=> Protoporphyrin + 3 Hydroquinone (R09489, EC 1.3.5.3). Catalysed by menaquinone-dependent protoporphyrinogen oxidase: hemG (EcSMS35_4231).
10) Protoporphyrin => Heme. Protoporphyrin + Fe2+ <=> Heme + 2 H+ (R00310, EC 4.98.1.1). Catalysed by protoporphyrin/coproporphyrin ferrochelatase: hemH (EcSMS35_0520).

[Siroheme biosynthesis, glutamyl-tRNA => siroheme (module M00846, complete in this genome)]
1) L-Glutamyl-tRNA(Glu) => (S)-4-Amino-5-oxopentanoate. Reaction R04109 (hemA), as in step 2 of module M00121.
2) (S)-4-Amino-5-oxopentanoate => 5-Aminolevulinate. Reaction R02272 (hemL), as in step 3 of module M00121.
3) 5-Aminolevulinate => Porphobilinogen. Reaction R00036 (hemB), as in step 4 of module M00121.
4) Porphobilinogen => Hydroxymethylbilane. Reaction R00084 (hemC), as in step 5 of module M00121.
5) Hydroxymethylbilane => Uroporphyrinogen III. Reaction R03165 (hemD), as in step 6 of module M00121.
6) Uroporphyrinogen III => Precorrin 2. 2 S-Adenosyl-L-methionine + Uroporphyrinogen III <=> 2 S-Adenosyl-L-homocysteine + Precorrin 2 (R03194, EC 2.1.1.107). Catalysed by uroporphyrin-III C-methyltransferase / precorrin-2 dehydrogenase / sirohydrochlorin ferrochelatase: cysG (EcSMS35_3650); uroporphyrin-III C-methyltransferase: EcSMS35_4168.
7) Precorrin 2 => Sirohydrochlorin. Precorrin 2 + NAD+ <=> Sirohydrochlorin + NADH + H+ (R03947, EC 1.3.1.76). Catalysed by uroporphyrin-III C-methyltransferase / precorrin-2 dehydrogenase / sirohydrochlorin ferrochelatase: cysG.
8) Sirohydrochlorin => Siroheme. Siroheme + 2 H+ <=> Fe2+ + Sirohydrochlorin (R02864, EC 4.99.1.4). Catalysed by uroporphyrin-III C-methyltransferase / precorrin-2 dehydrogenase / sirohydrochlorin ferrochelatase: cysG.

[Cobalamin biosynthesis, cobyrinate a,c-diamide => cobalamin (module M00122, partly present)]
1) Cob(II)yrinate a,c diamide => Adenosyl cobyrinate a,c diamide. 2 ATP + 2 Cob(II)yrinate a,c diamide + [Reduced NADPH---hemoprotein reductase] <=> 2 Triphosphate + 2 Adenosyl cobyrinate a,c diamide + [Oxidized NADPH---hemoprotein reductase] (R12184, EC 2.5.1.17). Catalysed by cob(I)alamin adenosyltransferase: cobO (EcSMS35_0744), btuR (EcSMS35_1861).
2) Adenosyl cobyrinate a,c diamide => Adenosyl cobyrinate hexaamide. Reaction R05225. No gene is listed for this step.
3) Adenosyl cobyrinate hexaamide => Adenosyl cobinamide. Reaction R07302. No gene is listed for this step.
4) Adenosyl cobinamide => Adenosyl cobinamide phosphate. Adenosyl cobinamide + ATP <=> Adenosyl cobinamide phosphate + ADP (R05221, EC 2.7.1.156). Catalysed by adenosylcobinamide kinase / adenosylcobinamide-phosphate guanylyltransferase: cobU (EcSMS35_1131). Alternatively: Adenosyl cobinamide + GTP <=> Adenosyl cobinamide phosphate + GDP (R06558, EC 2.7.1.156). Catalysed by adenosylcobinamide kinase / adenosylcobinamide-phosphate guanylyltransferase: cobU.
5) Adenosyl cobinamide phosphate => Adenosine-GDP-cobinamide. Adenosyl cobinamide phosphate + GTP <=> Adenosine-GDP-cobinamide + Diphosphate (R05222, EC 2.7.7.62). Catalysed by adenosylcobinamide kinase / adenosylcobinamide-phosphate guanylyltransferase: cobU.
6) New starting compound: Dimethylbenzimidazole => N1-(5-Phospho-alpha-D-ribosyl)-5,6-dimethylbenzimidazole. Nicotinate D-ribonucleotide + Dimethylbenzimidazole <=> Nicotinate + N1-(5-Phospho-alpha-D-ribosyl)-5,6-dimethylbenzimidazole + H+ (R04148, EC 2.4.2.21). Catalysed by nicotinate-nucleotide--dimethylbenzimidazole phosphoribosyltransferase: cobT (EcSMS35_1133).
7) N1-(5-Phospho-alpha-D-ribosyl)-5,6-dimethylbenzimidazole => alpha-Ribazole. N1-(5-Phospho-alpha-D-ribosyl)-5,6-dimethylbenzimidazole + H2O <=> alpha-Ribazole + Orthophosphate (R04594, EC 3.1.3.73). Catalysed by alpha-ribazole phosphatase: cobC (EcSMS35_0658).
8) Adenosine-GDP-cobinamide + alpha-Ribazole => Cobamide coenzyme. Cobamide coenzyme + GMP <=> Adenosine-GDP-cobinamide + alpha-Ribazole (R05223, EC 2.7.8.26). Catalysed by adenosylcobinamide-GDP ribazoletransferase: cobS (EcSMS35_1132).

[Further reactions]
  Coproporphyrin III => Fe-coproporphyrin III. Fe-coproporphyrin III + 2 H+ <=> Coproporphyrin III + Fe2+ (R11329, EC 4.99.1.9). Catalysed by protoporphyrin/coproporphyrin ferrochelatase: hemH.
  Cob(I)yrinate a,c diamide => Adenosyl cobyrinate a,c diamide. Cob(I)yrinate a,c diamide + ATP <=> Adenosyl cobyrinate a,c diamide + Triphosphate (R05220, EC 2.5.1.17). Catalysed by cob(I)alamin adenosyltransferase: cobO, btuR.
  Uroporphyrinogen I => Coproporphyrinogen I. Uroporphyrinogen I <=> Coproporphyrinogen I + 4 CO2 (R04972, EC 4.1.1.37). Catalysed by uroporphyrinogen decarboxylase: hemE.
  Fe2+ => Fe3+. Oxygen + 4 Fe2+ + 4 H+ <=> 4 Fe3+ + 2 H2O (R00078, EC 1.16.3.1). Catalysed by bacterioferritin: bfr (EcSMS35_3617).
  Bilirubin beta-diglucuronide => D-Urobilinogen. Bilirubin beta-diglucuronide + 2 H2O + 3 Reduced acceptor <=> D-Urobilinogen + 2 D-Glucuronate + 3 Acceptor (R04979, EC 3.2.1.31). Catalysed by beta-glucuronidase: uidA (EcSMS35_1582).
  Heme => Heme O. Heme + H2O + trans,trans-Farnesyl diphosphate <=> Heme O + Diphosphate (R07411, EC 2.5.1.141). Catalysed by heme o synthase: cyoE (EcSMS35_0468).
  Cob(I)alamin => Cobamide coenzyme. ATP + Cob(I)alamin <=> Triphosphate + Cobamide coenzyme (R01492, EC 2.5.1.154, 2.5.1.17). Catalysed by ethanolamine utilization cobalamin adenosyltransferase: eutT (EcSMS35_2605); cob(I)alamin adenosyltransferase: cobO, btuR.
  Cobinamide => Adenosyl cobinamide. ATP + Cobinamide <=> Triphosphate + Adenosyl cobinamide (R07268, EC 2.5.1.17). Catalysed by cob(I)alamin adenosyltransferase: cobO, btuR.

[Modules complete in this genome]
  Heme biosynthesis, plants and bacteria, glutamate => heme (M00121)
  Siroheme biosynthesis, glutamyl-tRNA => siroheme (M00846)
